# Cardiolipin Biosynthesis CL(18:2(9Z,12Z)/20:4(5Z,8Z,11Z,14Z)/18:2(9Z,11Z)/18:2(9Z,11Z)) (SMP0218190)

Organism: Homo sapiens
Category: Metabolite Pathway / Metabolic

## Description
Cardiolipin (CL) is an important component of the inner mitochondrial membrane where it constitutes about 20% of the total lipid composition. It is essential for the optimal function of numerous enzymes that are involved in mitochondrial energy metabolism (Wikipedia). Cardiolipin biosynthesis occurs mainly in the mitochondria, but there also exists an alternative synthesis route for CDP-diacylglycerol that takes place in the endoplasmic reticulum. This second route may supplement this pathway. All membrane-localized enzymes are coloured dark green in the image. First, dihydroxyacetone phosphate (or glycerone phosphate) from glycolysis is used by the cytosolic enzyme glycerol-3-phosphate dehydrogenase [NAD(+)] to synthesize sn-glycerol 3-phosphate. Second, the mitochondrial outer membrane enzyme glycerol-3-phosphate acyltransferase esterifies an acyl-group to the sn-1 position of sn-glycerol 3-phosphate to form 1-acyl-sn-glycerol 3-phosphate (lysophosphatidic acid or LPA). Third, the enzyme 1-acyl-sn-glycerol-3-phosphate acyltransferase converts LPA into phosphatidic acid (PA or 1,2-diacyl-sn-glycerol 3-phosphate) by esterifying an acyl-group to the sn-2 position of the glycerol backbone. PA is then transferred to the inner mitochondrial membrane to continue cardiolipin synthesis. Fourth, magnesium-dependent phosphatidate cytidylyltransferase catalyzes the conversion of PA into CDP-diacylglycerol. Fifth, CDP-diacylglycerol--glycerol-3-phosphate 3-phosphatidyltransferase synthesizes phosphatidylglycerophosphate (PGP). Sixth, phosphatidylglycerophosphatase and protein-tyrosine phosphatase dephosphorylates PGP to form phosphatidylglycerol (PG). Last, cardiolipin synthase catalyzes the synthesis of cardiolipin by transferring a phosphatidyl group from a second CDP-diacylglycerol to PG. It requires a divalent metal cation cofactor.

## References
PMID 16678169, PMID 21173190, PMID 22409430, PMID 18238778, PMID 24549054, PMID 7772607, PMID 14702039, PMID 17974005